Nucleotide interconversion in Streptococcus pneumoniae GA07228
Subsystem of AGORA2 Streptococcus pneumoniae GA07228, a genome-scale metabolic model of Streptococcus pneumoniae GA07228, version 2.01. It holds 53 reactions and 24 genes.

1. Adenylate Kinase, EC 2.7.4.3
   AMP + ATP ⇌ 2 ADP  (cytosol)
   Genes: 760754.3.265_17.peg
   Rhea 12976; KEGG R00127; MetaNetX MNXR95450

2. adenylate kinase (Inorganic triphosphate), EC 2.7.4.3
   AMP + triphosphate(5-) ⇌ ADP + Diphosphate  (cytosol)
   Genes: SPAR13_RS04455
   MetaNetX MNXR480

3. Adentylate Kinase (GTP), EC 2.7.4.10, 2.7.4.4
   AMP + GTP ⇌ ADP + GDP  (cytosol)
   Genes: 760754.3.265_17.peg
   MetaNetX MNXR95452

4. Adenylate Cyclase, EC 4.6.1.1
   ATP → 3,5-cyclic AMP(1-) + Diphosphate  (cytosol)
   Genes: SPAR13_RS08205 or SPAR13_RS08205
   Rhea 15392; KEGG R00089; MetaNetX MNXR95444

5. ADPribose Diphosphatase, EC 3.6.1.13
   ADPribose + Water → AMP + 2 proton + alpha-D-Ribose 5-phosphate  (cytosol)
   Genes: SPAR13_RS07720
   MetaNetX MNXR95480

6. 3, 5-Bisphosphate Nucleotidase, EC 3.1.3.7, 3.1.3.97
   Water + adenosine 3,5-bismonophosphate(4-) → AMP + hydrogenphosphate  (cytosol)
   Rhea 10043; KEGG R00188; MetaNetX MNXR96321

7. ATPcytidine 5-Phosphotransferase, EC 2.7.1.213, 2.7.1.48
   ATP + Cytidine → ADP + CMP + proton  (cytosol)
   Genes: SPAR13_RS08630
   Rhea 24677; KEGG R00513; MetaNetX MNXR97041

8. cytidine kinase (GTP), EC 2.7.1.213, 2.7.1.48
   Cytidine + GTP → CMP + GDP + proton  (cytosol)
   Genes: SPAR13_RS08630
   Rhea 28165; KEGG R00517; MetaNetX MNXR97042

9. Cytidylate Kinase (CMP), EC 2.7.4.14, 2.7.4.25
   ATP + CMP ⇌ ADP + CDP  (cytosol)
   Genes: SPAR13_RS10310
   Rhea 11603; KEGG R00512; MetaNetX MNXR97047

10. adenylate kinase (CTP)
   AMP + CTP ⇌ ADP + CDP  (cytosol)
   Genes: 760754.3.265_17.peg

11. Nucleoside-Diphosphate Kinase (ATP:CDP), EC 2.7.4.6
   ATP + CDP ⇌ ADP + CTP  (cytosol)
   Genes: SPAR13_RS12100
   Rhea 25240; KEGG R00570; MetaNetX MNXR101936

12. ribonucleoside-triphosphate reductase (CTP), EC 1.17.4.2
   CTP + Reduced thioredoxin → dCTP + Water + Oxidized thioredoxin  (cytosol)
   Genes: SPAR13_RS04320
   KEGG R02022; MetaNetX MNXR104076

13. adenylate kinase (dCTP)
   AMP + dCTP ⇌ ADP + dCDP  (cytosol)
   Genes: 760754.3.265_17.peg

14. Cytidylate Kinase (dCMP), EC 2.7.4.13, 2.7.4.14, 2.7.4.25
   ATP + dCMP ⇌ ADP + dCDP  (cytosol)
   Genes: SPAR13_RS10310
   Rhea 25097; KEGG R01665; MetaNetX MNXR97053

15. Nucleoside-Diphosphate Kinase (ATP:dCDP), EC 2.7.4.6
   ATP + dCDP ⇌ ADP + dCTP  (cytosol)
   Genes: SPAR13_RS12100
   Rhea 27681; KEGG R02326; MetaNetX MNXR101939

16. Ribonucleoside-Diphosphate Reductase (CDP), EC 1.17.4.1
   CDP + Reduced thioredoxin → dCDP + Water + Oxidized thioredoxin  (cytosol)
   Genes: SPAR13_RS08510 and SPAR13_RS08505 and SPAR13_RS04185
   KEGG R02024; MetaNetX MNXR104064

17. Deoxyguanylate Kinase (dGMP:ATP), EC 2.7.4.12, 2.7.4.13, 2.7.4.8
   ATP + dGMP ⇌ ADP + dGDP  (cytosol)
   Genes: SPAR13_RS10985
   Rhea 12700; KEGG R02090; MetaNetX MNXR97320

18. adenylate kinase (dGTP)
   AMP + dGTP ⇌ ADP + dGDP  (cytosol)
   Genes: 760754.3.265_17.peg

19. Nucleoside-Diphosphate Kinase (ATP:dGDP), EC 2.7.4.6
   ATP + dGDP ⇌ ADP + dGTP  (cytosol)
   Genes: SPAR13_RS12100
   Rhea 27693; KEGG R01857; MetaNetX MNXR96118

20. Deoxyuridine Kinase (ATP:Deoxyuridine), EC 2.7.1.145, 2.7.1.21
   ATP + Deoxyuridine → ADP + dUMP + proton  (cytosol)
   Genes: SPAR13_RS07860
   Rhea 28209; KEGG R02099; MetaNetX MNXR97817

21. Thymidylate Synthase, EC 2.1.1.45
   dUMP + 5,10-Methylenetetrahydrofolate → 7,8-Dihydrofolate + dTMP  (cytosol)
   Genes: 760754.3.653_20.peg
   KEGG R02101; MetaNetX MNXR104889

22. DTMP Kinase, EC 2.7.4.12, 2.7.4.13, 2.7.4.9
   ATP + dTMP → ADP + dTDP  (cytosol)
   Genes: SPAR13_RS07435
   Rhea 13520; KEGG R02094; MetaNetX MNXR97804

23. adenylate kinase (dTTP)
   AMP + dTTP ⇌ ADP + dTDP  (cytosol)
   Genes: 760754.3.265_17.peg

24. Nucleoside-Diphosphate Kinase (ATP:dTDP), EC 2.7.4.6
   ATP + dTDP ⇌ ADP + dTTP  (cytosol)
   Genes: SPAR13_RS12100
   Rhea 27685; KEGG R02093; MetaNetX MNXR101937

25. Deoxyuridine Phosphorylase, EC 2.4.2.1, 2.4.2.2, 2.4.2.3, 2.4.2.4
   Deoxyuridine + hydrogenphosphate ⇌ 2-Deoxy-D-ribose 1-phosphate + uracil  (cytosol)
   Genes: (SPAR13_RS06920 or SPAR13_RS06900) or SPAR13_RS06950
   Rhea 22827; KEGG R02484; MetaNetX MNXR97818

26. Nucleoside-Diphosphate Kinase (ATP:GDP), EC 2.7.4.6
   ATP + GDP ⇌ ADP + GTP  (cytosol)
   Genes: SPAR13_RS12100
   Rhea 27689; KEGG R00330; MetaNetX MNXR96119

27. Nucleoside-Diphosphate Kinase (ATP:UDP), EC 2.7.4.6
   ATP + UDP ⇌ ADP + UTP  (cytosol)
   Genes: 760754.3.1838_16.peg
   Rhea 25101; KEGG R00156; MetaNetX MNXR101935

28. CTP Synthase (NH3), EC 6.3.4.2
   ATP + Ammonium + UTP → ADP + CTP + 2 proton + hydrogenphosphate  (cytosol)
   Genes: SPAR13_RS05490
   Rhea 16600; KEGG R00571; MetaNetX MNXR96944

29. UTPcytidine 5-phosphotransferase, EC 2.7.1.48
   Cytidine + UTP → CMP + proton + UDP  (cytosol)
   Genes: SPAR13_RS08630
   MetaNetX MNXR73672

30. ribonucleoside-triphosphate reductase (UTP), EC 1.17.4.2
   Reduced thioredoxin + UTP → dUTP + Water + Oxidized thioredoxin  (cytosol)
   Genes: SPAR13_RS04320
   KEGG R02023; MetaNetX MNXR104079

31. adenylate kinase (dUTP)
   AMP + dUTP ⇌ ADP + dUDP  (cytosol)
   Genes: 760754.3.265_17.peg

32. Nucleoside-Diphosphate Kinase (ATP:dUDP), EC 2.7.4.6
   ATP + dUDP ⇌ ADP + dUTP  (cytosol)
   Genes: SPAR13_RS12100
   Rhea 28585; KEGG R02331; MetaNetX MNXR101938

33. Uridine triphosphate:AMP phosphotransferase, EC 2.7.4.10
   AMP + UTP ⇌ ADP + UDP  (cytosol)
   Genes: 760754.3.265_17.peg
   MetaNetX MNXR73615

34. Purine-Nucleoside Phosphorylase (Adenosine), EC 2.4.2.1
   Adenosine + hydrogenphosphate ⇌ Adenine + alpha-D-Ribose 1-phosphate  (cytosol)
   Genes: SPAR13_RS06920 or SPAR13_RS06900
   Rhea 27645; KEGG R01561; MetaNetX MNXR103343

35. Purine-Nucleoside Phosphorylase (Xanthosine), EC 2.4.2.-, 2.4.2.1
   hydrogenphosphate + xanthosine ⇌ alpha-D-Ribose 1-phosphate + Xanthine  (cytosol)
   Genes: SPAR13_RS06900 or SPAR13_RS06920
   Rhea 27641; KEGG R02297; MetaNetX MNXR103349

36. Ribonucleoside-Diphosphate Reductase (ADP), EC 1.17.4.1
   ADP + Reduced thioredoxin → dADP + Water + Oxidized thioredoxin  (cytosol)
   Genes: SPAR13_RS04185 and SPAR13_RS08505 and SPAR13_RS08510
   KEGG R02017; MetaNetX MNXR104060

37. adenylate kinase (dATP)
   AMP + dATP ⇌ ADP + dADP  (cytosol)
   Genes: 760754.3.265_17.peg

38. guanylate kinase (GMPdATP), EC 2.7.4.8
   dATP + GMP ⇌ dADP + GDP  (cytosol)
   Genes: SPAR13_RS10985
   MetaNetX MNXR69139

39. Nucleoside-Diphosphate Kinase (ATP:dADP), EC 2.7.4.6
   ATP + dADP ⇌ ADP + dATP  (cytosol)
   Genes: SPAR13_RS12100
   Rhea 27677; KEGG R01137; MetaNetX MNXR101940

40. ATP:AMP Phosphotransferase Ec:2.7.4.11
   ATP + dAMP(2-) ⇌ ADP + dADP  (cytosol)
   Genes: SPAR13_RS04455
   MetaNetX MNXR68634

41. Ribonucleoside-Diphosphate Reductase (GDP), EC 1.17.4.1
   GDP + Reduced thioredoxin → dGDP + Water + Oxidized thioredoxin  (cytosol)
   Genes: SPAR13_RS08505 and SPAR13_RS08510 and SPAR13_RS04185
   KEGG R02019; MetaNetX MNXR104062

42. Ribonucleoside-Diphosphate Reductase (UDP), EC 1.17.4.1
   Reduced thioredoxin + UDP → dUDP + Water + Oxidized thioredoxin  (cytosol)
   Genes: SPAR13_RS08510 and SPAR13_RS08505 and SPAR13_RS04185
   KEGG R02018; MetaNetX MNXR104066

43. ribonucleoside-triphosphate reductase (ATP), EC 1.17.4.2
   ATP + Reduced thioredoxin → dATP + Water + Oxidized thioredoxin  (cytosol)
   Genes: SPAR13_RS04320
   KEGG R02014; MetaNetX MNXR104070

44. ribonucleoside-triphosphate reductase (GTP), EC 1.17.4.2
   GTP + Reduced thioredoxin → dGTP + Water + Oxidized thioredoxin  (cytosol)
   Genes: SPAR13_RS04320
   KEGG R02020; MetaNetX MNXR104073

45. Thymidine Kinase (ATP:Thymidine), EC 2.7.1.145, 2.7.1.21
   ATP + Thymidine → ADP + dTMP + proton  (cytosol)
   Genes: SPAR13_RS07860
   KEGG R01567; MetaNetX MNXR104885

46. UMP Kinase, EC 2.7.4.14, 2.7.4.22, 2.7.4.4
   ATP + UMP ⇌ ADP + UDP  (cytosol)
   KEGG R00158; MetaNetX MNXR105118

47. Adenylosuccinate Synthase, EC 6.3.4.4
   L-aspartate + GTP + IMP → N6-(1,2-Dicarboxyethyl)-AMP + GDP + 2 proton + hydrogenphosphate  (cytosol)
   Genes: 760754.3.18.peg
   Rhea 15756; KEGG R01135; MetaNetX MNXR95495

48. ITPcytidine 5-phosphotransferase, EC 2.7.4.14
   Cytidine + ITP(3-) → CMP + proton + IDP(3-)  (cytosol)
   Genes: SPAR13_RS10310
   MetaNetX MNXR73711

49. Nucleoside-Diphosphate Kinase (ATP:IDP), EC 2.7.4.6
   ATP + IDP(3-) ⇌ ADP + ITP(3-)  (cytosol)
   Genes: SPAR13_RS12100
   Rhea 30350; KEGG R00722; MetaNetX MNXR101941

50. Guanylate Kinase (GMP:ATP), EC 2.7.4.8
   ATP + GMP ⇌ ADP + GDP  (cytosol)
   Genes: SPAR13_RS10985
   Rhea 20783; KEGG R00332; MetaNetX MNXR100144

51. GMP Reductase, EC 1.7.1.7
   GMP + 2 proton + Nicotinamide adenine dinucleotide phosphate - reduced → IMP + Nicotinamide adenine dinucleotide phosphate + Ammonium  (cytosol)
   Genes: 760754.3.1182.peg
   Rhea 17188; KEGG R01134; MetaNetX MNXR100382

52. IMP Dehydrogenase, EC 1.1.1.205
   Water + IMP + Nicotinamide adenine dinucleotide → proton + Nicotinamide adenine dinucleotide - reduced + Xanthosine 5-phosphate  (cytosol)
   Genes: 760754.3.1351_19.peg
   Rhea 11711; KEGG R01130; MetaNetX MNXR100830

53. GMP Synthase, EC 6.3.5.2
   ATP + L-glutamine + Water + Xanthosine 5-phosphate → AMP + L-glutamate + GMP + 2 proton + Diphosphate  (cytosol)
   Genes: 760754.3.2104_17.peg
   Rhea 11683; KEGG R01231; MetaNetX MNXR100384